One subsystem of filtered-Reactions.tbl (DriesClose/Validation-PaRMMoSaHN), a genome-scale metabolic model of an organism or community that the file does not name: 20 reactions and 7 genes.

- NAD + Ethanol <-> H+ + NADH + Acetaldehyde in the cytosol. Ethanol:NAD+ oxidoreductase (EC 1.1.1.1), encoded by OCPOBL_06535 or OCPOBL_15640.
- NAD + Glycerol <-> H+ + NADH + D-Glyceraldehyde in the cytosol. Glycerol:NAD+ oxidoreductase (EC 1.1.1.1), encoded by OCPOBL_06535 or OCPOBL_15640 or OCPOBL_23490.
- 2-Oxoglutarate + L-Leucine <-> L-Glutamate + 4MOP in the cytosol. L-Leucine:2-oxoglutarate aminotransferase (EC 2.6.1.42), encoded by OCPOBL_25670.
- 2-Oxoglutarate + L-Valine <-> L-Glutamate + 3-Methyl-2-oxobutanoate in the cytosol. L-Valine:2-oxoglutarate aminotransferase (EC 2.6.1.42), encoded by OCPOBL_25670.
- 2-Oxoglutarate + L-Isoleucine <-> L-Glutamate + 3MOP in the cytosol. L-Isoleucine:2-oxoglutarate aminotransferase (EC 2.6.1.42), encoded by OCPOBL_25670.
- NAD + Retinol <-> H+ + NADH + Retinal in the cytosol. Retinol:NAD+ oxidoreductase (EC 1.1.1.1), encoded by OCPOBL_06535 or OCPOBL_15640.
- H+ + NADH + Propanal <-> NAD + Optal in the cytosol. Propane-1,3-diol:NAD+ 1-oxidoreductase (EC 1.1.1.1), encoded by OCPOBL_06535 or OCPOBL_10960 or OCPOBL_14770 or OCPOBL_15640 or OCPOBL_18875.
- NAD + 2-phenylethanol <-> H+ + NADH + alpha-Tolualdehyde in the cytosol. Phenylethylalcohol:NAD+ oxidoreductase (EC 1.1.1.1), encoded by OCPOBL_06535 or OCPOBL_15640.
- NAD + Tyrosol <-> H+ + NADH + 4-Hydroxyphenylacetaldehyde in the cytosol. 4-Hydroxyphenylethanol:NAD+ oxidoreductase (EC 1.1.1.1), encoded by OCPOBL_06535 or OCPOBL_15640.
- NAD + 5beta-Cholestane-3alpha,7alpha,26-triol <-> H+ + NADH + 3alpha,7alpha-Dihydroxy-5beta-cholestan-26-al in the cytosol. rxn03282 (EC 1.1.1.1), encoded by OCPOBL_06535 or OCPOBL_15640.
- NAD + 3,4-Dihydroxyphenylethyleneglycol <-> H+ + NADH + 3,4-Dihydroxymandelaldehyde in the cytosol. 3,4-Dihydroxyphenylethyleneglycol:NAD+ oxidoreductase (EC 1.1.1.1), encoded by OCPOBL_06535 or OCPOBL_15640.
- NAD + Isoamyl alcohol <-> H+ + NADH + 3-Methylbutanal in the cytosol. 3-Methylbutanol:NAD(P) oxidoreductase (EC 1.1.1.1), encoded by OCPOBL_06535 or OCPOBL_15640.
- NAD + 1-Naphthalenemethanol <-> H+ + NADH + 1-Naphthaldehyde in the cytosol. 1-hydroxymethylnaphthalene:NAD+ oxidoreductase (EC 1.1.1.1), encoded by OCPOBL_06535 or OCPOBL_15640.
- NAD + (2-Naphthyl)methanol <-> H+ + NADH + 2-Naphthaldehyde in the cytosol. (2-naphthyl)methanol:NAD+ oxidoreductase (EC 1.1.1.1), encoded by OCPOBL_06535 or OCPOBL_15640.
- H+ + NADH + Chloral hydrate -> H2O + NAD + Trichloroethanol in the cytosol. Trichloroethanol:NAD+ oxidoreductase (EC 1.1.1.1), encoded by OCPOBL_06535 or OCPOBL_15640.
- H+ + NADH + Aldophosphamide <-> NAD + Alcophosphamide in the cytosol. alcophosphamide:NAD+ oxidoreductase (EC 1.1.1.1), encoded by OCPOBL_06535 or OCPOBL_15640.
- NAD + 2-Phenyl-1,3-propanediol monocarbamate <-> H+ + NADH + 3-Carbamoyl-2-phenylpropionaldehyde in the cytosol. 2-phenyl-1,3-propanediol monocarbamate:NAD+ oxidoreductase (EC 1.1.1.1), encoded by OCPOBL_06535 or OCPOBL_15640.
- NAD + 4-Hydroxy-5-phenyltetrahydro-1,3-oxazin-2-one <-> H+ + NADH + 5-Phenyl-1,3-oxazinane-2,4-dione in the cytosol. 4-hydroxy-5-phenyltetrahydro-1,3-oxazin-2-one:NAD+ oxidoreductase (EC 1.1.1.1), encoded by OCPOBL_06535 or OCPOBL_15640.
- NAD + trans-3-Chloro-2-propene-1-ol <-> H+ + NADH + 3-Chloroallyl aldehyde in the cytosol. trans-3-Chloro-2-propene-1-ol:NAD+ oxidoreductase (EC 1.1.1.1), encoded by OCPOBL_06535 or OCPOBL_15640.
- NAD + cis-3-Chloro-2-propene-1-ol <-> H+ + NADH + cis-3-Chloroallyl aldehyde in the cytosol. cis-3-Chloro-2-propene-1-ol:NAD+ oxidoreductase (EC 1.1.1.1), encoded by OCPOBL_06535 or OCPOBL_15640.

Genes: OCPOBL_06535, OCPOBL_15640, OCPOBL_23490, OCPOBL_25670, OCPOBL_10960, OCPOBL_14770, OCPOBL_18875

Subsystem: L-valine degradation II